Ascorbate and aldarate metabolism in an organism or community that the file does not name
Subsystem of 1496.4688.PATRIC.KEGGprot.bhi (csbl/cdifficile_diet_interactions), a genome-scale metabolic model of an organism or community that the file does not name. It holds 5 reactions and 14 genes.
The model file names no subsystems; reactions are grouped by the subsystem or pathway that their identifiers have in BiGG, VMH, KEGG or MetaCyc, so a group may be only a fragment of its pathway.
Gene identifiers with a prefix, such as bcir:C2I06_15950, appear to be sequence matches in KEGG and can belong to other species.

1. rxn07486, EC 2.7.1.69
   L-Ascorbate + Protein N-pros-phosphohistidine <=> L-Ascorbate 6-phosphate + Protein histidine  (cytosol)
   Genes: bcir:C2I06_15950 or pdc:CDIF630_02804 or cdf:CD630_25550 or stb:SGPB_1907 or cdf:CD630_36290 or cdf:CD630_36300 or sga:GALLO_2114 or dpm:FNV33_02195 or crn:CAR_c15250 or pih:UB51_09680

2. L-Galactose:Nad+ 1-Oxidoreductase, EC 1.1.1.122, 1.1.1.316
   L-Galactose + NAD <=> L-Galactono-1,4-lactone + NADH + H+  (cytosol)
   Genes: pbk:Back11_08380 or rxy:Rxyl_3006

3. D-Glucuronolactone:NAD+ oxidoreductase, EC 1.2.1.3
   Glucurone + 2 H2O + NAD <=> D-Glucarate + NADH + 3 H+  (cytosol)
   Genes: cdf:CD630_22060

4. 5-Dehydro-4-deoxy-D-glucarate tartronate-semialdehyde-lyase, EC 4.1.2.20
   5-Dehydro-4-deoxy-D-glucarate <=> Pyruvate + Tartronate semialdehyde  (cytosol)
   Genes: cdc:CD196_1881

5. rxn02346, EC 4.1.2.20
   Pyruvate + Tartronate semialdehyde <=> 2-Dehydro-3-deoxy-D-glucarate  (cytosol)
   Genes: cdc:CD196_1881

Genes: bcir:C2I06_15950, pdc:CDIF630_02804, cdf:CD630_25550, stb:SGPB_1907, cdf:CD630_36290, cdf:CD630_36300, sga:GALLO_2114, dpm:FNV33_02195, crn:CAR_c15250, pih:UB51_09680, pbk:Back11_08380, rxy:Rxyl_3006, cdf:CD630_22060, cdc:CD196_1881